A KEGG organism pathway
Organism: Thioalkalivibrio paradoxus (Prokaryotes > Bacteria > other Gammaproteobacteria > Thioalkalivibrio) (part 2 of 2)
Projected from a reference pathway through KEGG orthologs, so not all of it need apply to this organism.

## Further reactions
4-Phospho-L-aspartate <=> L-Aspartate 4-semialdehyde. L-Aspartate 4-semialdehyde + Orthophosphate + NADP+ <=> 4-Phospho-L-aspartate + NADPH + H+ (R02291, EC 1.2.1.11). Catalysed by aspartate-semialdehyde dehydrogenase: THITH_10785.
D-Fructose 6-phosphate <=> D-Fructose 1,6-bisphosphate. ATP + D-Fructose 6-phosphate <=> ADP + D-Fructose 1,6-bisphosphate (R00756, EC 2.7.1.11). Catalysed by ATP-dependent phosphofructokinase / diphosphate-dependent phosphofructokinase: THITH_01345, THITH_17325.
(S)-Malate <=> Pyruvate + CO2. (S)-Malate + NADP+ <=> Pyruvate + CO2 + NADPH + H+ (R00216, EC 1.1.1.40). Catalysed by malate dehydrogenase (oxaloacetate-decarboxylating)(NADP+): THITH_03495, THITH_16365.
Adenylyl sulfate <=> 3'-Phosphoadenylyl sulfate. ATP + Adenylyl sulfate <=> ADP + 3'-Phosphoadenylyl sulfate (R00509, EC 2.7.1.25). Catalysed by bifunctional enzyme CysN/CysC: THITH_07335.
Thiosulfate <=> Sulfate. Thiosulfate + 5 H2O + 8 Ferricytochrome c <=> 2 Sulfate + 8 Ferrocytochrome c + 10 H+ (R10151). Catalysed by L-cysteine S-thiosulfotransferase: THITH_02700; L-cysteine S-thiosulfotransferase: THITH_02705; S-sulfosulfanyl-L-cysteine sulfohydrolase: THITH_03570; sulfur-oxidizing protein SoxY: THITH_00490; sulfur-oxidizing protein SoxZ: THITH_00485.
Hydrogen sulfide <=> Sulfur. Hydrogen sulfide + 2 Ferricytochrome c <=> Sulfur + 2 Ferrocytochrome c + 2 H+ (R09499, EC 1.8.2.3). Catalysed by sulfide dehydrogenase [flavocytochrome c] flavoprotein chain: THITH_02355, THITH_08985, THITH_13285, THITH_16215, THITH_17420; cytochrome subunit of sulfide dehydrogenase: THITH_02360, THITH_08990, THITH_13280, THITH_16210, THITH_17415.
Glycolate <=> Glyoxylate. Glycolate + Oxygen <=> Glyoxylate + Hydrogen peroxide (R00475, EC 1.1.3.15). Catalysed by glycolate dehydrogenase FAD-linked subunit: THITH_06155; glycolate dehydrogenase FAD-binding subunit: glcE (THITH_06150); glycolate dehydrogenase iron-sulfur subunit: glcF (THITH_06145), THITH_15825.
Glycolate <=> Glyoxylate. Glycolate + Acceptor <=> Glyoxylate + Reduced acceptor (R00476, EC 1.1.99.14). Catalysed by glycolate dehydrogenase FAD-linked subunit: THITH_06155; glycolate dehydrogenase FAD-binding subunit: glcE; glycolate dehydrogenase iron-sulfur subunit: glcF, THITH_15825.
Glycolate <=> Glyoxylate. Glycolate + NAD+ <=> Glyoxylate + NADH + H+ (R00717, EC 1.1.1.29). Catalysed by glycerate dehydrogenase: THITH_06615.
(S)-Malate <=> Glyoxylate. (S)-Malate + CoA <=> Acetyl-CoA + H2O + Glyoxylate (R00472, EC 2.3.3.9). Catalysed by malate synthase: THITH_06140.
Pyruvate <=> Phosphoenolpyruvate. ATP + Pyruvate <=> ADP + Phosphoenolpyruvate (R00200, EC 2.7.1.40). Catalysed by pyruvate kinase: THITH_11645, THITH_15935.
Pyruvate <=> Acetyl-CoA. Pyruvate + CoA + NAD+ <=> Acetyl-CoA + CO2 + NADH + H+ (R00209, EC 1.2.1.104). Catalysed by pyruvate dehydrogenase E1 component: aceE (THITH_14750); dihydrolipoyl dehydrogenase: THITH_14740; pyruvate dehydrogenase E2 component (dihydrolipoyllysine-residue acetyltransferase): THITH_14745.
Oxaloacetate <=> Phosphoenolpyruvate. GTP + Oxaloacetate <=> GDP + Phosphoenolpyruvate + CO2 (R00431, EC 4.1.1.32). Catalysed by phosphoenolpyruvate carboxykinase (GTP): THITH_00630.
Oxaloacetate <=> Phosphoenolpyruvate. ITP + Oxaloacetate <=> IDP + Phosphoenolpyruvate + CO2 (R00726, EC 4.1.1.32). Catalysed by phosphoenolpyruvate carboxykinase (GTP): THITH_00630.
L-Glutamate <=> L-Glutamine. 2 L-Glutamate + 2 Oxidized ferredoxin <=> L-Glutamine + 2-Oxoglutarate + 2 Reduced ferredoxin + 2 H+ (R00021, EC 1.4.7.1). Catalysed by glutamate synthase (ferredoxin): THITH_08955.
L-Glutamate <=> L-Glutamine. 2 L-Glutamate + NADP+ <=> L-Glutamine + 2-Oxoglutarate + NADPH + H+ (R00114, EC 1.4.1.13). Catalysed by glutamate synthase (NADPH) small chain: gltD.
L-Glutamate <=> 2-Oxoglutarate. L-Glutamate + NAD+ + H2O <=> 2-Oxoglutarate + Ammonia + NADH + H+ (R00243, EC 1.4.1.3). Catalysed by glutamate dehydrogenase (NAD(P)+): THITH_09020.
2-Oxoglutarate <=> Succinyl-CoA. 2-Oxoglutarate + CoA + NAD+ <=> Succinyl-CoA + CO2 + NADH + H+ (R08549, EC 1.2.1.105). Catalysed by 2-oxoglutarate dehydrogenase E1 component: THITH_17390; dihydrolipoyl dehydrogenase: THITH_14740; 2-oxoglutarate dehydrogenase E2 component (dihydrolipoamide succinyltransferase): THITH_17385.
L-Glutamate <=> L-Glutamyl-tRNA(Glu). tRNA(Glu) + L-Glutamate + ATP <=> L-Glutamyl-tRNA(Glu) + Diphosphate + AMP (R05578, EC 6.1.1.17). Catalysed by glutamyl-tRNA synthetase: gltX (THITH_07605).
L-Glutamyl-tRNA(Glu) <=> (S)-4-Amino-5-oxopentanoate. L-Glutamyl-tRNA(Glu) + NADPH + H+ <=> (S)-4-Amino-5-oxopentanoate + tRNA(Glu) + NADP+ (R04109, EC 1.2.1.70). Catalysed by glutamyl-tRNA reductase: THITH_14805.
(S)-4-Amino-5-oxopentanoate <=> 5-Aminolevulinate. 5-Aminolevulinate <=> (S)-4-Amino-5-oxopentanoate (R02272, EC 5.4.3.8). Catalysed by glutamate-1-semialdehyde 2,1-aminomutase: THITH_02510.
5-Aminolevulinate <=> Porphobilinogen. 2 5-Aminolevulinate <=> Porphobilinogen + 2 H2O (R00036, EC 4.2.1.24). Catalysed by porphobilinogen synthase: THITH_15620.
Porphobilinogen <=> Hydroxymethylbilane. 4 Porphobilinogen + H2O <=> Hydroxymethylbilane + 4 Ammonia (R00084, EC 2.5.1.61). Catalysed by hydroxymethylbilane synthase: THITH_00070.
Hydroxymethylbilane <=> Uroporphyrinogen III. Hydroxymethylbilane <=> Uroporphyrinogen III + H2O (R03165, EC 4.2.1.75). Catalysed by uroporphyrinogen-III synthase: THITH_00065.
Uroporphyrinogen III <=> Precorrin 2. 2 S-Adenosyl-L-methionine + Uroporphyrinogen III <=> 2 S-Adenosyl-L-homocysteine + Precorrin 2 (R03194, EC 2.1.1.107). Catalysed by uroporphyrin-III C-methyltransferase / precorrin-2 dehydrogenase / sirohydrochlorin ferrochelatase: THITH_04050.
Precorrin 2 <=> Sirohydrochlorin. Precorrin 2 + NAD+ <=> Sirohydrochlorin + NADH + H+ (R03947, EC 1.3.1.76). Catalysed by uroporphyrin-III C-methyltransferase / precorrin-2 dehydrogenase / sirohydrochlorin ferrochelatase: THITH_04050.
Isocitrate <=> Glyoxylate. Isocitrate <=> Succinate + Glyoxylate (R00479, EC 4.1.3.1). Catalysed by isocitrate/methylisocitrate lyase: THITH_06110.
3-Phospho-D-glycerate <=> 3-Phosphonooxypyruvate. 3-Phospho-D-glycerate + NAD+ <=> 3-Phosphonooxypyruvate + NADH + H+ (R01513, EC 1.1.1.95). Catalysed by D-3-phosphoglycerate dehydrogenase / 2-oxoglutarate reductase: THITH_07940.
D-Fructose 6-phosphate <=> D-Fructose 1,6-bisphosphate. Diphosphate + D-Fructose 6-phosphate <=> Orthophosphate + D-Fructose 1,6-bisphosphate (R00764, EC 2.7.1.90). Catalysed by ATP-dependent phosphofructokinase / diphosphate-dependent phosphofructokinase: THITH_01345, THITH_17325.
D-Ribose 5-phosphate <=> 5-Phospho-alpha-D-ribose 1-diphosphate. ATP + D-Ribose 5-phosphate <=> AMP + 5-Phospho-alpha-D-ribose 1-diphosphate (R01049, EC 2.7.6.1). Catalysed by ribose-phosphate pyrophosphokinase: THITH_14780.
D-Lysine <=> 6-Amino-2-oxohexanoate. D-Lysine + 2-Oxo acid <=> 6-Amino-2-oxohexanoate + D-Amino acid (R02851, EC 2.6.1.21). Catalysed by D-alanine transaminase: THITH_06330.
L-Serine <=> O-Acetyl-L-serine. L-Serine + Acetyl-CoA <=> O-Acetyl-L-serine + CoA (R00586, EC 2.3.1.30). Catalysed by serine O-acetyltransferase: THITH_11935.
L-Serine <=> 5,10-Methylenetetrahydromethanopterin. L-Serine + 5,6,7,8-Tetrahydromethanopterin <=> 5,10-Methylenetetrahydromethanopterin + Glycine + H2O (R09099, EC 2.1.2.1). Catalysed by glycine hydroxymethyltransferase: glyA.
2-Phospho-D-glycerate <=> 3-Phospho-D-glycerate (R01518, EC 5.4.2.12). Catalysed by 2,3-bisphosphoglycerate-independent phosphoglycerate mutase: THITH_00150.
alpha-D-Glucose 6-phosphate <=> beta-D-Fructose 6-phosphate (R02740, EC 5.3.1.9). Catalysed by glucose-6-phosphate isomerase: THITH_13600.
4-Hydroxybenzoate <=> Phenol. 4-Hydroxybenzoate <=> Phenol + CO2 (R01238, EC 4.1.1.61). Catalysed by flavin prenyltransferase: THITH_14715.
Formate <=> CO2. Formate + NAD+ <=> H+ + CO2 + NADH (R00519, EC 1.17.1.9). Catalysed by formate dehydrogenase major subunit: THITH_02110, THITH_11665, THITH_11670; formate dehydrogenase iron-sulfur subunit: THITH_02105, THITH_11675; formate dehydrogenase subunit gamma: THITH_02095, THITH_11680.
Methylamine <=> N-Methyl-L-glutamate. Methylamine + L-Glutamate <=> Ammonia + N-Methyl-L-glutamate (R01586, EC 2.1.1.21). Catalysed by methylamine---glutamate N-methyltransferase subunit C: THITH_09055.
L-Aspartate 4-semialdehyde <=> (2S,4S)-4-Hydroxy-2,3,4,5-tetrahydrodipicolinate. L-Aspartate 4-semialdehyde + Pyruvate <=> (2S,4S)-4-Hydroxy-2,3,4,5-tetrahydrodipicolinate + H2O (R10147, EC 4.3.3.7). Catalysed by 4-hydroxy-tetrahydrodipicolinate synthase: THITH_02600.
3-Hydroxypimeloyl-CoA <=> 3-Oxopimeloyl-CoA. 3-Hydroxypimeloyl-CoA + NAD+ <=> 3-Oxopimeloyl-CoA + NADH + H+ (R05305, EC 1.1.1.35). Catalysed by 3-hydroxyacyl-CoA dehydrogenase / enoyl-CoA hydratase / 3-hydroxybutyryl-CoA epimerase: THITH_07010.
Ammonia <=> L-Glutamine. ATP + L-Glutamate + Ammonia <=> ADP + Orthophosphate + L-Glutamine (R00253, EC 6.3.1.2). Catalysed by glutamine synthetase: glnA (THITH_01270).
Acrylic acid <=> Acrylamide. Acrylic acid + Ammonia <=> Acrylamide + H2O (R05551, EC 3.5.1.4). Catalysed by amidase: THITH_11220.
3'-Phosphoadenylyl sulfate <=> Adenylyl sulfate. 3'-Phosphoadenylyl sulfate + H2O <=> Adenylyl sulfate + Orthophosphate (R00508, EC 3.1.3.7). Catalysed by 3'(2'), 5'-bisphosphate nucleotidase: THITH_16090.
Sulfite <=> Sulfate. Sulfite + Quinone + H2O <=> Sulfate + Hydroquinone (R11487, EC 1.8.5.6). Catalysed by sulfite dehydrogenase (quinone) subunit SoeA: THITH_01380; sulfite dehydrogenase (quinone) subunit SoeB: THITH_01375; sulfite dehydrogenase (quinone) subunit SoeC: THITH_01370.
O-Succinyl-L-homoserine + Hydrogen sulfide <=> L-Homocysteine + Succinate (R01288, EC 2.5.1.-). Catalysed by O-succinylhomoserine sulfhydrylase: THITH_03910.
Hydrogen sulfide <=> Polysulfide. n Hydrogen sulfide + n Quinone <=> Polysulfide + n Hydroquinone (R10152, EC 1.8.5.4). Catalysed by sulfide:quinone oxidoreductase: THITH_10935.
Sulfur <=> Hydrogen sulfide + Sulfite. 4 Sulfur + 4 H2O + Oxygen <=> 2 Hydrogen sulfide + 2 Sulfite (R07365, EC 1.13.11.55). Catalysed by sulfur oxygenase/reductase: THITH_10960.
Thiosulfate <=> Hydrogen sulfide. Thiosulfate + Menaquinol <=> Sulfite + Hydrogen sulfide + Menaquinone (R10149, EC 1.8.5.5). Catalysed by thiosulfate reductase / polysulfide reductase chain A: THITH_03005.
D-Glucose 1-phosphate <=> UDP-glucose. UTP + D-Glucose 1-phosphate <=> Diphosphate + UDP-glucose (R00289, EC 2.7.7.9). Catalysed by UTP--glucose-1-phosphate uridylyltransferase: THITH_07995.
UDP-glucose <=> UDP-glucuronate. UDP-glucose + H2O + 2 NAD+ <=> UDP-glucuronate + 2 NADH + 2 H+ (R00286, EC 1.1.1.22). Catalysed by UDPglucose 6-dehydrogenase: THITH_00415.
Trithionate <=> HSO3-. Trithionate + HO- + NAD+ + 2 H2O <=> 3 HSO3- + NADH + H+ (R00295, EC 1.8.1.22). Catalysed by dissimilatory sulfite reductase alpha subunit: THITH_11980; dissimilatory sulfite reductase beta subunit: THITH_11985; dissimilatory sulfite reductase flavoprotein subunit: THITH_12020.
(R)-Lactate <=> Pyruvate. (R)-Lactate + NAD+ <=> Pyruvate + NADH + H+ (R00704, EC 1.1.1.28). Catalysed by D-lactate dehydrogenase: THITH_17310.
D-Fructose <=> D-Fructose 1-phosphate. ATP + D-Fructose <=> ADP + D-Fructose 1-phosphate (R00866, EC 2.7.1.3). Catalysed by ketohexokinase: THITH_14855.
D-Fructose 1-phosphate <=> Glycerone phosphate. D-Fructose 1-phosphate <=> Glycerone phosphate + D-Glyceraldehyde (R02568, EC 4.1.2.13). Catalysed by fructose-bisphosphate aldolase, class II: THITH_15930.
beta-D-Glucose <=> beta-D-Glucose 6-phosphate. ATP + beta-D-Glucose <=> ADP + beta-D-Glucose 6-phosphate (R01600, EC 2.7.1.2). Catalysed by glucokinase: THITH_06275.
alpha-D-Glucose <=> alpha-D-Glucose 6-phosphate. ATP + alpha-D-Glucose <=> ADP + alpha-D-Glucose 6-phosphate (R01786, EC 2.7.1.2). Catalysed by glucokinase: THITH_06275.
D-Glucose 1-phosphate <=> alpha-D-Glucose 6-phosphate (R00959, EC 5.4.2.2). Catalysed by phosphoglucomutase: THITH_09415; phosphomannomutase / phosphoglucomutase: THITH_00420.
2,4,6/3,5-Pentahydroxycyclohexanone <=> 3D-3,5/4-Trihydroxycyclohexane-1,2-dione. 2,4,6/3,5-Pentahydroxycyclohexanone <=> 3D-3,5/4-Trihydroxycyclohexane-1,2-dione + H2O (R02782, EC 4.2.1.44). Catalysed by inosose dehydratase: THITH_03305.
Benzoyl phosphate <=> Benzoate. Benzoyl phosphate + H2O <=> Benzoate + Orthophosphate (R01421, EC 3.6.1.7). Catalysed by acylphosphatase: THITH_02815.
Pyridoxamine <=> Pyridoxal. Pyridoxamine + H2O + Oxygen <=> Pyridoxal + Ammonia + Hydrogen peroxide (R01710, EC 1.4.3.5). Catalysed by pyridoxamine 5'-phosphate oxidase: THITH_09060.
Pyridoxine <=> Pyridoxal. Pyridoxine + Oxygen <=> Pyridoxal + Hydrogen peroxide (R01711, EC 1.4.3.5). Catalysed by pyridoxamine 5'-phosphate oxidase: THITH_09060.
O-Phospho-L-homoserine <=> L-Threonine. O-Phospho-L-homoserine + H2O <=> L-Threonine + Orthophosphate (R01466, EC 4.2.3.1). Catalysed by threonine synthase: THITH_04845.
L-Homoserine <=> L-Aspartate 4-semialdehyde. L-Homoserine + NAD+ <=> L-Aspartate 4-semialdehyde + NADH + H+ (R01773, EC 1.1.1.3). Catalysed by homoserine dehydrogenase: THITH_04840.
L-Homoserine <=> L-Aspartate 4-semialdehyde. L-Homoserine + NADP+ <=> L-Aspartate 4-semialdehyde + NADPH + H+ (R01775, EC 1.1.1.3). Catalysed by homoserine dehydrogenase: THITH_04840.
L-Homoserine <=> O-Succinyl-L-homoserine. Succinyl-CoA + L-Homoserine <=> CoA + O-Succinyl-L-homoserine (R01777, EC 2.3.1.46). Catalysed by homoserine O-succinyltransferase/O-acetyltransferase: THITH_01295.
(S)-Lactate <=> Pyruvate. (S)-Lactate + NAD+ <=> Pyruvate + NADH + H+ (R00703, EC 1.1.1.27). Catalysed by L-lactate dehydrogenase: THITH_06135.
LL-2,6-Diaminoheptanedioate <=> meso-2,6-Diaminoheptanedioate (R02735, EC 5.1.1.7). Catalysed by diaminopimelate epimerase: dapF (THITH_00510).
meso-2,6-Diaminoheptanedioate <=> L-Lysine. meso-2,6-Diaminoheptanedioate <=> L-Lysine + CO2 (R00451, EC 4.1.1.20). Catalysed by diaminopimelate decarboxylase: THITH_00500.
L-Fuculose 1-phosphate <=> (S)-Lactaldehyde + Glycerone phosphate. L-Fuculose 1-phosphate <=> Glycerone phosphate + (S)-Lactaldehyde (R02262, EC 4.1.2.17). Catalysed by L-fuculose-phosphate aldolase: THITH_01730.
(2E)-5-Methylhexa-2,4-dienoyl-CoA <=> 3-Hydroxy-5-methylhex-4-enoyl-CoA. (2E)-5-Methylhexa-2,4-dienoyl-CoA + H2O <=> 3-Hydroxy-5-methylhex-4-enoyl-CoA (R08093, EC 4.2.1.17). Catalysed by 3-hydroxyacyl-CoA dehydrogenase / enoyl-CoA hydratase / 3-hydroxybutyryl-CoA epimerase: THITH_07010.
3-Hydroxy-5-methylhex-4-enoyl-CoA <=> 5-Methyl-3-oxo-4-hexenoyl-CoA. 3-Hydroxy-5-methylhex-4-enoyl-CoA + NAD+ <=> 5-Methyl-3-oxo-4-hexenoyl-CoA + NADH + H+ (R08094, EC 1.1.1.35). Catalysed by 3-hydroxyacyl-CoA dehydrogenase / enoyl-CoA hydratase / 3-hydroxybutyryl-CoA epimerase: THITH_07010.
O-Phospho-L-serine <=> 3-Phosphonooxypyruvate. O-Phospho-L-serine + 2-Oxoglutarate <=> 3-Phosphonooxypyruvate + L-Glutamate (R04173, EC 2.6.1.52). Catalysed by phosphoserine aminotransferase: THITH_07935.
2,3,4,5-Tetrahydrodipicolinate <=> (2S,4S)-4-Hydroxy-2,3,4,5-tetrahydrodipicolinate. 2,3,4,5-Tetrahydrodipicolinate + NAD+ + H2O <=> (2S,4S)-4-Hydroxy-2,3,4,5-tetrahydrodipicolinate + NADH + H+ (R04198, EC 1.17.1.8). Catalysed by 4-hydroxy-tetrahydrodipicolinate reductase: THITH_13055.
2,3,4,5-Tetrahydrodipicolinate <=> (2S,4S)-4-Hydroxy-2,3,4,5-tetrahydrodipicolinate. 2,3,4,5-Tetrahydrodipicolinate + NADP+ + H2O <=> (2S,4S)-4-Hydroxy-2,3,4,5-tetrahydrodipicolinate + NADPH + H+ (R04199, EC 1.17.1.8). Catalysed by 4-hydroxy-tetrahydrodipicolinate reductase: THITH_13055.
Protoanemonin <=> cis-Acetylacrylate. Protoanemonin + H2O <=> cis-Acetylacrylate (R05510, EC 3.1.1.45). Catalysed by carboxymethylenebutenolidase: THITH_16280.
2,3,4,5-Tetrahydrodipicolinate <=> N-Succinyl-2-L-amino-6-oxoheptanedioate. Succinyl-CoA + 2,3,4,5-Tetrahydrodipicolinate + H2O <=> CoA + N-Succinyl-2-L-amino-6-oxoheptanedioate (R04365, EC 2.3.1.117). Catalysed by 2,3,4,5-tetrahydropyridine-2,6-dicarboxylate N-succinyltransferase: dapD (THITH_07265).
N-Succinyl-LL-2,6-diaminoheptanedioate <=> N-Succinyl-2-L-amino-6-oxoheptanedioate. N-Succinyl-LL-2,6-diaminoheptanedioate + 2-Oxoglutarate <=> N-Succinyl-2-L-amino-6-oxoheptanedioate + L-Glutamate (R04475, EC 2.6.1.17). Catalysed by acetylornithine/N-succinyldiaminopimelate aminotransferase: THITH_09985; N-succinyldiaminopimelate aminotransferase: THITH_07270.
cis-4-Carboxymethylenebut-2-en-4-olide <=> 2-Maleylacetate. cis-4-Carboxymethylenebut-2-en-4-olide + H2O <=> 2-Maleylacetate (R03893, EC 3.1.1.45). Catalysed by carboxymethylenebutenolidase: THITH_16280.
Phenylpropanoate <=> cis-3-(Carboxy-ethyl)-3,5-cyclo-hexadiene-1,2-diol. Phenylpropanoate + Oxygen + NADH + H+ <=> cis-3-(Carboxy-ethyl)-3,5-cyclo-hexadiene-1,2-diol + NAD+ (R06782, EC 1.14.12.19). Catalysed by 3-phenylpropionate/trans-cinnamate dioxygenase ferredoxin component: THITH_07310.
cis-2-Chloro-4-carboxymethylenebut-2-en-1,4-olide <=> 2-Chloromaleylacetate. cis-2-Chloro-4-carboxymethylenebut-2-en-1,4-olide + H2O <=> 2-Chloromaleylacetate (R05511, EC 3.1.1.45). Catalysed by carboxymethylenebutenolidase: THITH_16280.
trans-4-Carboxymethylenebut-2-en-4-olide <=> 2-Maleylacetate. trans-4-Carboxymethylenebut-2-en-4-olide + H2O <=> 2-Maleylacetate (R06838, EC 3.1.1.45). Catalysed by carboxymethylenebutenolidase: THITH_16280.
2,5-Dichloro-carboxymethylenebut-2-en-4-olide <=> 2,5-Dichloro-4-oxohex-2-enedioate. 2,5-Dichloro-carboxymethylenebut-2-en-4-olide + H2O <=> 2,5-Dichloro-4-oxohex-2-enedioate (R06835, EC 3.1.1.45). Catalysed by carboxymethylenebutenolidase: THITH_16280.
2-Phenylacetamide <=> Phenylacetic acid. 2-Phenylacetamide + H2O <=> Phenylacetic acid + Ammonia (R02540, EC 3.5.1.4). Catalysed by amidase: THITH_11220.
Benzamide <=> Benzoate. Benzamide + H2O <=> Benzoate + Ammonia (R05590, EC 3.5.1.4). Catalysed by amidase: THITH_11220.
2,4-Diamino-6-nitrotoluene <=> 2,4-Diamino-6-hydroxylaminotoluene (R08034, EC 1.12.99.6, 1.2.7.1). Catalysed by pyruvate ferredoxin oxidoreductase alpha subunit: THITH_06955; pyruvate ferredoxin oxidoreductase beta subunit: THITH_06950; pyruvate ferredoxin oxidoreductase gamma subunit: THITH_06960; hydrogenase large subunit: THITH_06750; hydrogenase small subunit: THITH_06765; uptake hydrogenase large subunit: THITH_06790.
2,4-Diamino-6-hydroxylaminotoluene <=> 2,4,6-Triaminotoluene (R08035, EC 1.8.1.22). Catalysed by dissimilatory sulfite reductase alpha subunit: THITH_11980; dissimilatory sulfite reductase beta subunit: THITH_11985; dissimilatory sulfite reductase flavoprotein subunit: THITH_12020.
5-Fluoromuconolactone <=> 2-Maleylacetate. 5-Fluoromuconolactone + H2O <=> 2-Maleylacetate + Hydrofluoric acid (R08120, EC 3.1.1.45). Catalysed by carboxymethylenebutenolidase: THITH_16280.
4-Fluoromuconolactone <=> 2-Maleylacetate. 4-Fluoromuconolactone + H2O <=> 2-Maleylacetate + Hydrofluoric acid (R08121, EC 3.1.1.45). Catalysed by carboxymethylenebutenolidase: THITH_16280.
2,3,5-Trichlorodienelactone <=> 2,3,5-Trichloromaleylacetate. 2,3,5-Trichlorodienelactone + H2O <=> 2,3,5-Trichloromaleylacetate (R09136, EC 3.1.1.45). Catalysed by carboxymethylenebutenolidase: THITH_16280.
3-Chloro-2-methyldienelactone <=> 3-Chloro-2-methylmaleylacetate. 3-Chloro-2-methyldienelactone + H2O <=> 3-Chloro-2-methylmaleylacetate (R09220, EC 3.1.1.45). Catalysed by carboxymethylenebutenolidase: THITH_16280.
2-Chloro-5-methyl-cis-dienelactone <=> 2-Chloro-5-methylmaleylacetate. 2-Chloro-5-methyl-cis-dienelactone + H2O <=> 2-Chloro-5-methylmaleylacetate (R09222, EC 3.1.1.45). Catalysed by carboxymethylenebutenolidase: THITH_16280.

This pathway is Microbial metabolism in diverse environments - Thioalkalivibrio paradoxus.
KEGG pathway tti01120

## Modules complete in this genome
Pentose phosphate pathway, oxidative phase, glucose-6P => ribulose-5P (M00006)
Assimilatory nitrate reduction, nitrate => ammonia (M00531)
Sulfur oxidation, SOX system, thiosulfate => sulfate (M00595)
Phosphate acetyltransferase-acetate kinase pathway, acetyl-CoA => acetate (M00579)
Dissimilatory sulfate reduction, sulfate => H2S (M00596)
CAM (Crassulacean acid metabolism), dark (M00168)
Sulfide oxidation, sulfide => sulfur (M00985)
